One subsystem of SRR9220383.asm1 (Gibbons-Lab/2021_microbiome_course_data), a genome-scale metabolic model of an organism or community that the file does not name: 26 reactions and 10 genes.
The model file names no subsystems; reactions are grouped by the subsystem or pathway that their identifiers have in BiGG, VMH, KEGG or MetaCyc, so a group may be only a fragment of its pathway.

- D-Alanyl-D-alanine + H2O => 2 D-Alanine in the cytosol. D-alanine-D-alanine dipeptidase (EC 3.4.13.22), encoded by k141_15_27.
- L-alanine-L-glutamate + H2O => L-Alanine + L-Glutamate in the cytosol. L-alanyl-gamma-L-glutamate peptidase (EC 3.4.13.18), no gene assigned.
- H2O + Two disacharide linked murein units, tripeptide crosslinked tetrapeptide (A2pm->D-ala) (middle of chain) => Two linked disacharide tetrapeptide and tripeptide murein units (uncrosslinked, middle of chain) in the periplasm. Murein D,D-endopeptidase (murein3px4p) (periplasm), no gene assigned.
- Two linked disacharide tetrapeptide and tripeptide murein units (uncrosslinked, middle of chain) => N-Acetyl-D-glucosamine(anhydrous)N-Acetylmuramyl-tripeptide + N-Acetyl-D-glucosamine(anhydrous)N-Acetylmuramyl-tetrapeptide in the periplasm. Murein lytic transglycosylase (murein4p3p) (periplasm), encoded by k141_18_32.
- N-Acetyl-D-glucosamine(anhydrous)N-Acetylmuramyl-tripeptide + H2O => L-alanine-D-glutamate-meso-2,6-diaminoheptanedioate + N-Acetyl-D-glucosamine(anhydrous)N-Acetylmuramic acid in the periplasm. N-Acetyl-D-glucosamine(anhydrous)N-Acetylmuramyl-tripeptide amidase (periplasm), no gene assigned.
- L-alanine-D-glutamate-meso-2,6-diaminoheptanedioate [periplasm] + ATP [cytosol] + H2O [cytosol] => L-alanine-D-glutamate-meso-2,6-diaminoheptanedioate [cytosol] + ADP [cytosol] + H+ [cytosol] + Phosphate [cytosol]. Tripeptide (LalaDgluMdap) transport via ABC system (periplasm), encoded by k141_14_68 or (k141_12_526 and k141_12_527 and k141_12_529) or (k141_12_526 and k141_12_527 and k141_14_70) or (k141_12_527 and k141_12_529 and k141_14_68) or (k141_12_527 and k141_14_40 and k141_14_68) or (k141_12_527 and k141_14_68 and k141_14_70).
- L-alanine-D-glutamate-meso-2,6-diaminoheptanedioate + ATP + UDP-N-acetylmuramate => ADP + H+ + Phosphate + UDP-N-acetylmuramoyl-L-alanyl-D-gamma-glutamyl-meso-2,6-diaminopimelate in the cytosol. UDP-N-acetylmuramate:L-alanyl-gamma-D-glutamyl-meso-diaminopimelate ligase, encoded by k141_14_78.
- N-Acetyl-D-glucosamine(anhydrous)N-Acetylmuramyl-tripeptide [periplasm] + H+ [periplasm] => N-Acetyl-D-glucosamine(anhydrous)N-Acetylmuramyl-tripeptide [cytosol] + H+ [cytosol]. GlcNAc-anhMurNAc tripeptide transport in via proton symport (periplasm), no gene assigned.
- N-Acetyl-D-glucosamine(anhydrous)N-Acetylmuramyl-tripeptide + H2O => L-alanine-D-glutamate-meso-2,6-diaminoheptanedioate + N-Acetyl-D-glucosamine(anhydrous)N-Acetylmuramic acid in the cytosol. N-Acetyl-D-glucosamine(anhydrous)N-Acetylmuramyl-tripeptide amidase, no gene assigned.
- N-Acetyl-D-glucosamine(anhydrous)N-Acetylmuramic acid + H2O => N-Acetyl-D-glucosamine + 1,6-anhydrous-N-Acetylmuramate in the cytosol. N-Acetyl-D-glucosamine(anhydrous)N-Acetylmuramyl beta -1,4-N-acetylglucosaminidase, encoded by k141_20_22.
- N-Acetyl-D-glucosamine + ATP => N-Acetyl-D-glucosamine 6-phosphate + ADP + H+ in the cytosol. N-acetylglucosamine kinase (EC 2.7.1.59), no gene assigned.
- 1,6-anhydrous-N-Acetylmuramate + ATP + H2O => N-acetylmuramate 6-phosphate + ADP + H+ in the cytosol. 1,6-anhydrous-N-Acetylmuramate kinase, no gene assigned.
- N-Acetyl-D-glucosamine(anhydrous)N-Acetylmuramyl-tripeptide + H2O => N-Acetyl-D-glucosamine + 1,6-anhydrous-N-Acetylmuramyl-tripeptide in the cytosol. N-Acetyl-D-glucosamine(anhydrous)N-Acetylmuramyl-tripeptide beta -1,4-N-acetylglucosaminidase, encoded by k141_20_22.
- 1,6-anhydrous-N-Acetylmuramyl-tripeptide + H2O => L-alanine-D-glutamate-meso-2,6-diaminoheptanedioate + 1,6-anhydrous-N-Acetylmuramate in the cytosol. Anhydrous-N-Acetylmuramyl-tripeptide amidase, no gene assigned.
- N-Acetyl-D-glucosamine(anhydrous)N-Acetylmuramyl-tetrapeptide + H2O => L-alanine-D-glutamate-meso-2,6-diaminoheptanedioate-D-alanine + N-Acetyl-D-glucosamine(anhydrous)N-Acetylmuramic acid in the periplasm. N-Acetyl-D-glucosamine(anhydrous)N-Acetylmuramyl-tetrapeptide amidase (periplasm), no gene assigned.
- L-alanine-D-glutamate-meso-2,6-diaminoheptanedioate-D-alanine [periplasm] + ATP [cytosol] + H2O [cytosol] => L-alanine-D-glutamate-meso-2,6-diaminoheptanedioate-D-alanine [cytosol] + ADP [cytosol] + H+ [cytosol] + Phosphate [cytosol]. Tetrapeptide (LalaDgluMdapDala) transport via ABC system (periplasm), encoded by k141_14_68 or (k141_12_526 and k141_12_527 and k141_12_529) or (k141_12_526 and k141_12_527 and k141_14_70) or (k141_12_527 and k141_12_529 and k141_14_68) or (k141_12_527 and k141_14_40 and k141_14_68) or (k141_12_527 and k141_14_68 and k141_14_70).
- L-alanine-D-glutamate-meso-2,6-diaminoheptanedioate-D-alanine + ATP + UDP-N-acetylmuramate => ADP + H+ + Phosphate + UDP-N-acetylmuramoyl-L-alanyl-D-gamma-glutamyl-meso-2,6-diaminopimelate-D-alanine in the cytosol. UDP-N-acetylmuramate:L-alanyl-gamma-D-glutamyl-meso-diaminopimelate-D-alanine ligase, encoded by k141_14_78.
- H2O + UDP-N-acetylmuramoyl-L-alanyl-D-gamma-glutamyl-meso-2,6-diaminopimelate-D-alanine => D-Alanine + UDP-N-acetylmuramoyl-L-alanyl-D-gamma-glutamyl-meso-2,6-diaminopimelate in the cytosol. UDP-N-acetylmuramoyl-L-alanyl-D-gamma-glutamyl-meso-2,6-diaminopimelate-D-alanine L,D-carboxypeptidase, no gene assigned.
- N-Acetyl-D-glucosamine(anhydrous)N-Acetylmuramyl-tetrapeptide [periplasm] + H+ [periplasm] => N-Acetyl-D-glucosamine(anhydrous)N-Acetylmuramyl-tetrapeptide [cytosol] + H+ [cytosol]. GlcNAc-anhMurNAc tetrapeptide transport in via proton symport (periplasm), no gene assigned.
- N-Acetyl-D-glucosamine(anhydrous)N-Acetylmuramyl-tetrapeptide + H2O => N-Acetyl-D-glucosamine + 1,6-anhydrous-N-Acetylmuramyl-tetrapeptide in the cytosol. N-Acetyl-D-glucosamine(anhydrous)N-Acetylmuramyl-tetrapeptide beta -1,4-N-acetylglucosaminidase, encoded by k141_20_22.
- 1,6-anhydrous-N-Acetylmuramyl-tetrapeptide + H2O => L-alanine-D-glutamate-meso-2,6-diaminoheptanedioate-D-alanine + 1,6-anhydrous-N-Acetylmuramate in the cytosol. Anhydrous-N-Acetylmuramyl-tetrapeptide amidase, no gene assigned.
- H2O + Two disacharide linked murein units, pentapeptide crosslinked tetrapeptide (A2pm->D-ala) (middle of chain) => Two linked disacharide pentapeptide and tetrapeptide murein units (uncrosslinked, middle of chain) in the periplasm. Murein D,D-endopeptidase (murein5px4p) (periplasm), no gene assigned.
- H2O + Two disacharide linked murein units, tripeptide crosslinked tripeptide (A2pm->A2pm) (middle of chain) => Two linked disacharide tripeptide murein units (uncrosslinked, middle of chain) in the periplasm. Murein L,D-endopeptidase (murein3px3p) (periplasm), no gene assigned.
- Two linked disacharide tripeptide murein units (uncrosslinked, middle of chain) => 2 N-Acetyl-D-glucosamine(anhydrous)N-Acetylmuramyl-tripeptide in the periplasm. Murein lytic transglycosylase (murein3p3p) (periplasm), encoded by k141_18_32.
- H2O + Two disacharide linked murein units, pentapeptide corsslinked tripeptide (A2pm->A2pm) (middle of chain) => Two linked disacharide pentapeptide and tripeptide murein units (uncrosslinked, middle of chain) in the periplasm. Murein L,D-endopeptidase (murein5px3p) (periplasm), no gene assigned.
- Two linked disacharide tetrapeptide murein units (uncrosslinked, middle of chain) => 2 N-Acetyl-D-glucosamine(anhydrous)N-Acetylmuramyl-tetrapeptide in the periplasm. Murein lytic transglycosylase (murein4p4p) (periplasm), encoded by k141_18_32.

Subsystem: Murein Recycling